Glycolysis / Gluconeogenesis in Legionella oakridgensis ATCC 33761 = DSM 21215
Subsystem of KBase model GCF_000512355.1, a genome-scale metabolic model of Legionella oakridgensis ATCC 33761 = DSM 21215. It holds 16 reactions and 15 genes.
The model file names no subsystems; reactions are grouped by the subsystem or pathway that their identifiers have in BiGG, VMH, KEGG or MetaCyc, so a group may be only a fragment of its pathway.

- ATP + Pyruvate <=> ADP + Phosphoenolpyruvate + H+ in the cytosol. ATP:pyruvate 2-O-phosphotransferase (EC 2.7.1.40), encoded by LOA_RS00750.
- 2-Phospho-D-glycerate <=> H2O + Phosphoenolpyruvate in the cytosol. 2-phospho-D-glycerate hydro-lyase (phosphoenolpyruvate-forming) (EC 4.2.1.11), encoded by LOA_RS11840.
- NAD + Phosphate + Glyceraldehyde3-phosphate <=> NADH + H+ + 1,3-Bisphospho-D-glycerate in the cytosol. D-Glyceraldehyde-3-phosphate:NAD+ oxidoreductase(phosphorylating) (EC 1.2.1.12, 1.2.1.59), encoded by LOA_RS00760.
- ATP + 3-Phosphoglycerate <=> ADP + 1,3-Bisphospho-D-glycerate in the cytosol. ATP:3-phospho-D-glycerate 1-phosphotransferase (EC 2.7.2.3), encoded by LOA_RS00755.
- H2O + 1,3-Bisphospho-D-glycerate => Phosphate + H+ + 3-Phosphoglycerate in the cytosol. 3-Phospho-D-glyceroyl phosphate phosphohydrolase (EC 3.6.1.7), encoded by LOA_RS09875.
- 2-Phospho-D-glycerate <=> 3-Phosphoglycerate in the cytosol. 2-Phospho-D-glycerate 2,3-phosphomutase (EC 5.4.2.1, 5.4.2.11, 5.4.2.12), encoded by LOA_RS10505.
- Glyceraldehyde3-phosphate <=> Glycerone-phosphate in the cytosol. D-glyceraldehyde-3-phosphate aldose-ketose-isomerase (EC 5.3.1.1), encoded by LOA_RS12225.
- Acetyl-CoA + Dihydrolipoamide <=> CoA + S-Acetyldihydrolipoamide in the cytosol. acetyl-CoA:enzyme N6-(dihydrolipoyl)lysine S-acetyltransferase (EC 2.3.1.12), encoded by LOA_RS08105.
- Lipoamide + 2-Hydroxyethyl-ThPP <=> TPP + S-Acetyldihydrolipoamide in the cytosol. 2-(alpha-Hydroxyethyl)thiamine diphosphate:lipoamide (EC 1.2.4.1), encoded by LOA_RS08110.
- TPP + Acetaldehyde <=> 2-Hydroxyethyl-ThPP in the cytosol. rxn00544 (EC 4.1.1.1), encoded by LOA_RS03745.
- Pyruvate + TPP + H+ => CO2 + 2-Hydroxyethyl-ThPP in the cytosol. pyruvate:thiamin diphosphate acetaldehydetransferase (decarboxylating) (EC 1.2.4.1, 2.2.1.6, 4.1.1.1), encoded by LOA_RS03745 or LOA_RS08110.
- ATP + beta-D-Glucose <=> ADP + H+ + beta-D-Glucose 6-phosphate in the cytosol. ATP:beta-D-glucose 6-phosphotransferase (EC 2.7.1.1, 2.7.1.2), encoded by LOA_RS07835.
- beta-D-Glucose 6-phosphate <=> D-fructose-6-phosphate in the cytosol. beta-D-Glucose 6-phosphate ketol-isomerase (EC 5.3.1.9), encoded by LOA_RS04895.
- D-glucose-6-phosphate <=> beta-D-Glucose 6-phosphate in the cytosol. alpha-D-Glucose 6-phosphate ketol-isomerase (EC 5.1.3.15, 5.3.1.9), encoded by LOA_RS04895.
- NAD + Ethanol <=> NADH + H+ + Acetaldehyde in the cytosol. Ethanol:NAD+ oxidoreductase (EC 1.1.1.1, 1.1.1.71), encoded by LOA_RS05935 and LOA_RS05940.
- Glucose-1-phosphate <=> D-glucose-6-phosphate in the cytosol. alpha-D-Glucose 1-phosphate 1,6-phosphomutase (EC 5.4.2.2, 5.4.2.5), encoded by LOA_RS03130.

Genes: LOA_RS08110, LOA_RS03745, LOA_RS00750, LOA_RS00760, LOA_RS04895, LOA_RS12225, LOA_RS08105, LOA_RS07835, LOA_RS00755, LOA_RS10505, LOA_RS09875, LOA_RS05935, LOA_RS05940, LOA_RS11840, LOA_RS03130